# Biosynthesis of cofactors - Methylomonas koyamae (part 1 of 2)
KEGG pathway mko01240
Organism: Methylomonas koyamae (Prokaryotes > Bacteria > other Gammaproteobacteria > Methylomonas)
The steps and any description are KEGG's general ones. This genome's genes are matched to them by orthology.
Class: Pathway map

Heme biosynthesis, plants and bacteria, glutamate => heme (module M00121, complete in this genome):
(1) L-Glutamate => L-Glutamyl-tRNA(Glu). tRNA(Glu) + L-Glutamate + ATP <=> L-Glutamyl-tRNA(Glu) + Diphosphate + AMP (R05578, EC 6.1.1.17). Catalysed by glutamyl-tRNA synthetase: MKLM6_3081.
(2) L-Glutamyl-tRNA(Glu) => (S)-4-Amino-5-oxopentanoate. L-Glutamyl-tRNA(Glu) + NADPH + H+ <=> (S)-4-Amino-5-oxopentanoate + tRNA(Glu) + NADP+ (R04109, EC 1.2.1.70). Catalysed by glutamyl-tRNA reductase: MKLM6_3643.
(3) (S)-4-Amino-5-oxopentanoate => 5-Aminolevulinate. 5-Aminolevulinate <=> (S)-4-Amino-5-oxopentanoate (R02272, EC 5.4.3.8). Catalysed by glutamate-1-semialdehyde 2,1-aminomutase: MKLM6_3130, MKLM6_4317.
(4) 5-Aminolevulinate => Porphobilinogen. 2 5-Aminolevulinate <=> Porphobilinogen + 2 H2O (R00036, EC 4.2.1.24). Catalysed by porphobilinogen synthase: MKLM6_0529.
(5) Porphobilinogen => Hydroxymethylbilane. 4 Porphobilinogen + H2O <=> Hydroxymethylbilane + 4 Ammonia (R00084, EC 2.5.1.61). Catalysed by hydroxymethylbilane synthase: MKLM6_0515.
(6) Hydroxymethylbilane => Uroporphyrinogen III. Hydroxymethylbilane <=> Uroporphyrinogen III + H2O (R03165, EC 4.2.1.75). Catalysed by uroporphyrinogen-III synthase: MKLM6_0516.
(7) Uroporphyrinogen III => Coproporphyrinogen III. Uroporphyrinogen III <=> Coproporphyrinogen III + 4 CO2 (R03197, EC 4.1.1.37). Catalysed by uroporphyrinogen decarboxylase: MKLM6_0228.
(8) Coproporphyrinogen III => Protoporphyrinogen IX. Coproporphyrinogen III + Oxygen <=> Protoporphyrinogen IX + 2 CO2 + 2 H2O (R03220, EC 1.3.3.3). Catalysed by coproporphyrinogen III oxidase: MKLM6_0503. Alternatively: Coproporphyrinogen III + 2 S-Adenosyl-L-methionine <=> Protoporphyrinogen IX + 2 CO2 + 2 L-Methionine + 2 5'-Deoxyadenosine (R06895, EC 1.3.98.3). Catalysed by oxygen-independent coproporphyrinogen III oxidase: MKLM6_2153.
(9) Protoporphyrinogen IX => Protoporphyrin. Protoporphyrinogen IX + 3 Acceptor <=> Protoporphyrin + 3 Reduced acceptor (R12605, EC 1.3.99.-). Catalysed by protoporphyrinogen IX oxidase: MKLM6_1427.
(10) Protoporphyrin => Heme. Protoporphyrin + Fe2+ <=> Heme + 2 H+ (R00310, EC 4.98.1.1). Catalysed by protoporphyrin/coproporphyrin ferrochelatase: MKLM6_1353.

Cobalamin biosynthesis, cobyrinate a,c-diamide => cobalamin (module M00122, complete in this genome):
(1) Cob(II)yrinate a,c diamide => Adenosyl cobyrinate a,c diamide. 2 ATP + 2 Cob(II)yrinate a,c diamide + [Reduced NADPH---hemoprotein reductase] <=> 2 Triphosphate + 2 Adenosyl cobyrinate a,c diamide + [Oxidized NADPH---hemoprotein reductase] (R12184, EC 2.5.1.17). Catalysed by cob(I)alamin adenosyltransferase: MKLM6_3280.
(2) Adenosyl cobyrinate a,c diamide => Adenosyl cobyrinate hexaamide. Adenosyl cobyrinate a,c diamide + 4 L-Glutamine + 4 ATP + 4 H2O <=> Adenosyl cobyrinate hexaamide + 4 L-Glutamate + 4 Orthophosphate + 4 ADP (R05225, EC 6.3.5.10). Catalysed by adenosylcobyric acid synthase: MKLM6_0392.
(3) Adenosyl cobyrinate hexaamide => Adenosyl cobinamide. ATP + Adenosyl cobyrinate hexaamide + (R)-1-Aminopropan-2-ol <=> ADP + Orthophosphate + Adenosyl cobinamide (R07302, EC 6.3.1.10). Catalysed by cobalamin biosynthesis protein CobC: MKLM6_0288; adenosylcobinamide-phosphate synthase: MKLM6_0289.
(4) Adenosyl cobinamide => Adenosyl cobinamide phosphate. Adenosyl cobinamide + ATP <=> Adenosyl cobinamide phosphate + ADP (R05221, EC 2.7.1.156). Catalysed by adenosylcobinamide kinase / adenosylcobinamide-phosphate guanylyltransferase: MKLM6_0387. Alternatively: Adenosyl cobinamide + GTP <=> Adenosyl cobinamide phosphate + GDP (R06558, EC 2.7.1.156). Catalysed by adenosylcobinamide kinase / adenosylcobinamide-phosphate guanylyltransferase: MKLM6_0387.
Alternative to steps 3-4: Adenosyl cobyrinate hexaamide => Adenosyl cobinamide phosphate. Adenosyl cobyrinate hexaamide + D-1-Aminopropan-2-ol O-phosphate + ATP <=> Adenosyl cobinamide phosphate + ADP + Orthophosphate (R06529, EC 6.3.1.10). Catalysed by cobalamin biosynthesis protein CobC: MKLM6_0288; adenosylcobinamide-phosphate synthase: MKLM6_0289.
(5) Adenosyl cobinamide phosphate => Adenosine-GDP-cobinamide. Adenosyl cobinamide phosphate + GTP <=> Adenosine-GDP-cobinamide + Diphosphate (R05222, EC 2.7.7.62). Catalysed by adenosylcobinamide kinase / adenosylcobinamide-phosphate guanylyltransferase: MKLM6_0387.
(6) New starting compound: Dimethylbenzimidazole => N1-(5-Phospho-alpha-D-ribosyl)-5,6-dimethylbenzimidazole. Nicotinate D-ribonucleotide + Dimethylbenzimidazole <=> Nicotinate + N1-(5-Phospho-alpha-D-ribosyl)-5,6-dimethylbenzimidazole + H+ (R04148, EC 2.4.2.21). Catalysed by nicotinate-nucleotide--dimethylbenzimidazole phosphoribosyltransferase: MKLM6_0388.
(7) N1-(5-Phospho-alpha-D-ribosyl)-5,6-dimethylbenzimidazole => alpha-Ribazole. N1-(5-Phospho-alpha-D-ribosyl)-5,6-dimethylbenzimidazole + H2O <=> alpha-Ribazole + Orthophosphate (R04594, EC 3.1.3.73). Catalysed by alpha-ribazole phosphatase: MKLM6_2370.
(8) Adenosine-GDP-cobinamide + alpha-Ribazole => Cobamide coenzyme. Cobamide coenzyme + GMP <=> Adenosine-GDP-cobinamide + alpha-Ribazole (R05223, EC 2.7.8.26). Catalysed by adenosylcobinamide-GDP ribazoletransferase: MKLM6_0390.

Siroheme biosynthesis, glutamyl-tRNA => siroheme (module M00846, complete in this genome):
(1) L-Glutamyl-tRNA(Glu) => (S)-4-Amino-5-oxopentanoate. Reaction R04109 (MKLM6_3643), as in step 2 of module M00121.
(2) (S)-4-Amino-5-oxopentanoate => 5-Aminolevulinate. Reaction R02272 (MKLM6_3130, MKLM6_4317), as in step 3 of module M00121.
(3) 5-Aminolevulinate => Porphobilinogen. Reaction R00036 (MKLM6_0529), as in step 4 of module M00121.
(4) Porphobilinogen => Hydroxymethylbilane. Reaction R00084 (MKLM6_0515), as in step 5 of module M00121.
(5) Hydroxymethylbilane => Uroporphyrinogen III. Reaction R03165 (MKLM6_0516), as in step 6 of module M00121.
(6) Uroporphyrinogen III => Precorrin 2. 2 S-Adenosyl-L-methionine + Uroporphyrinogen III <=> 2 S-Adenosyl-L-homocysteine + Precorrin 2 (R03194, EC 2.1.1.107). Catalysed by uroporphyrin-III C-methyltransferase / precorrin-2 dehydrogenase / sirohydrochlorin ferrochelatase: MKLM6_2692; uroporphyrin-III C-methyltransferase: MKLM6_0517.
(7) Precorrin 2 => Sirohydrochlorin. Precorrin 2 + NAD+ <=> Sirohydrochlorin + NADH + H+ (R03947, EC 1.3.1.76). Catalysed by uroporphyrin-III C-methyltransferase / precorrin-2 dehydrogenase / sirohydrochlorin ferrochelatase: MKLM6_2692.
(8) Sirohydrochlorin => Siroheme. Siroheme + 2 H+ <=> Fe2+ + Sirohydrochlorin (R02864, EC 4.99.1.4). Catalysed by uroporphyrin-III C-methyltransferase / precorrin-2 dehydrogenase / sirohydrochlorin ferrochelatase: MKLM6_2692.

Tetrahydrofolate biosynthesis, GTP => THF (module M00126, complete in this genome):
(1) GTP => Formamidopyrimidine nucleoside triphosphate. GTP + H2O <=> Formamidopyrimidine nucleoside triphosphate (R00428, EC 3.5.4.16). Catalysed by GTP cyclohydrolase IA: MKLM6_1354.
(2) Formamidopyrimidine nucleoside triphosphate => 2,5-Diaminopyrimidine nucleoside triphosphate. Formamidopyrimidine nucleoside triphosphate + H2O <=> 2,5-Diaminopyrimidine nucleoside triphosphate + Formate (R05046, EC 3.5.4.16). Catalysed by GTP cyclohydrolase IA: MKLM6_1354.
(3) 2,5-Diaminopyrimidine nucleoside triphosphate <=> 2,5-Diamino-6-(5'-triphosphoryl-3',4'-trihydroxy-2'-oxopentyl)-amino-4-oxopyrimidine (R05048, EC 3.5.4.16). Catalysed by GTP cyclohydrolase IA: MKLM6_1354.
(4) 2,5-Diamino-6-(5'-triphosphoryl-3',4'-trihydroxy-2'-oxopentyl)-amino-4-oxopyrimidine => 7,8-Dihydroneopterin 3'-triphosphate. 7,8-Dihydroneopterin 3'-triphosphate + H2O <=> 2,5-Diamino-6-(5'-triphosphoryl-3',4'-trihydroxy-2'-oxopentyl)-amino-4-oxopyrimidine (R04639, EC 3.5.4.16). Catalysed by GTP cyclohydrolase IA: MKLM6_1354.
(5) 7,8-Dihydroneopterin 3'-triphosphate => Dihydroneopterin phosphate. Reaction R04638. No gene is listed for this step.
(6) Dihydroneopterin phosphate => 7,8-Dihydroneopterin. Reaction R04621. No gene is listed for this step.
Alternative to steps 5-6: 7,8-Dihydroneopterin 3'-triphosphate => 7,8-Dihydroneopterin. 7,8-Dihydroneopterin 3'-triphosphate + 3 H2O <=> 7,8-Dihydroneopterin + 3 Orthophosphate (R04620, EC 3.1.3.1). Catalysed by alkaline phosphatase: MKLM6_3454; alkaline phosphatase D: MKLM6_2363, MKLM6_3585.
(7) 7,8-Dihydroneopterin => 6-(Hydroxymethyl)-7,8-dihydropterin. 7,8-Dihydroneopterin <=> Glycolaldehyde + 6-(Hydroxymethyl)-7,8-dihydropterin (R03504, EC 4.1.2.25). Catalysed by 7,8-dihydroneopterin aldolase/epimerase/oxygenase: MKLM6_0599.
(8) 6-(Hydroxymethyl)-7,8-dihydropterin => 6-Hydroxymethyl-7,8-dihydropterin diphosphate. ATP + 6-(Hydroxymethyl)-7,8-dihydropterin <=> AMP + 6-Hydroxymethyl-7,8-dihydropterin diphosphate (R03503, EC 2.7.6.3). Catalysed by 2-amino-4-hydroxy-6-hydroxymethyldihydropteridine diphosphokinase: MKLM6_0598, MKLM6_4136.
(9) From the product of step 7: 6-(Hydroxymethyl)-7,8-dihydropterin => Dihydropteroate. 6-(Hydroxymethyl)-7,8-dihydropterin + 4-Aminobenzoate <=> Dihydropteroate + H2O (R03066, EC 2.5.1.15). Catalysed by dihydropteroate synthase: MKLM6_2533.
(10) From the product of step 8: 6-Hydroxymethyl-7,8-dihydropterin diphosphate => Dihydropteroate. 6-Hydroxymethyl-7,8-dihydropterin diphosphate + 4-Aminobenzoate <=> Diphosphate + Dihydropteroate (R03067, EC 2.5.1.15). Catalysed by dihydropteroate synthase: MKLM6_2533.
(11) Dihydropteroate => Dihydrofolate. ATP + Dihydropteroate + L-Glutamate <=> ADP + Orthophosphate + Dihydrofolate (R02237, EC 6.3.2.12, 6.3.2.17). Catalysed by dihydrofolate synthase / folylpolyglutamate synthase: MKLM6_2492.
(12) Dihydrofolate <=> Tetrahydrofolate. Tetrahydrofolate + NAD+ <=> Dihydrofolate + NADH + H+ (R00936, EC 1.5.1.3). Catalysed by dihydrofolate reductase: MKLM6_4240. Alternatively: Tetrahydrofolate + NADP+ <=> Dihydrofolate + NADPH + H+ (R00939, EC 1.5.1.3). Catalysed by dihydrofolate reductase: MKLM6_4240.

Pyrimidine ribonucleotide biosynthesis, UMP => UDP/UTP,CDP/CTP (module M00052, complete in this genome):
(1) UMP <=> UDP. ATP + UMP <=> ADP + UDP (R00158, EC 2.7.4.22). Catalysed by uridylate kinase: MKLM6_2605.
(2) UDP <=> UTP. ATP + UDP <=> ADP + UTP (R00156, EC 2.7.4.6). Catalysed by nucleoside-diphosphate kinase: MKLM6_1394.
(3) UTP => CTP. ATP + UTP + Ammonia <=> ADP + Orthophosphate + CTP (R00571, EC 6.3.4.2). Catalysed by CTP synthase: MKLM6_0886. Alternatively: ATP + UTP + L-Glutamine + H2O <=> ADP + Orthophosphate + CTP + L-Glutamate (R00573, EC 6.3.4.2). Catalysed by CTP synthase: MKLM6_0886.
(4) CTP <=> CDP. ATP + CDP <=> ADP + CTP (R00570, EC 2.7.4.6). Catalysed by nucleoside-diphosphate kinase: MKLM6_1394.

NAD biosynthesis, aspartate => quinolinate => NAD (module M00115, complete in this genome):
(1) L-Aspartate => Iminoaspartate. L-Aspartate + Oxygen <=> Iminoaspartate + Hydrogen peroxide (R00481, EC 1.4.3.16). Catalysed by L-aspartate oxidase: MKLM6_2096.
(2) Iminoaspartate => Quinolinate. Quinolinate + 2 H2O + Orthophosphate <=> Iminoaspartate + Glycerone phosphate (R04292, EC 2.5.1.72). Catalysed by quinolinate synthase: MKLM6_1440.
(3) Quinolinate => Nicotinate D-ribonucleotide. Nicotinate D-ribonucleotide + Diphosphate + CO2 <=> Quinolinate + 5-Phospho-alpha-D-ribose 1-diphosphate (R03348, EC 2.4.2.19). Catalysed by nicotinate-nucleotide pyrophosphorylase (carboxylating): MKLM6_4079.
(4) Nicotinate D-ribonucleotide => Deamino-NAD+. ATP + Nicotinate D-ribonucleotide <=> Diphosphate + Deamino-NAD+ (R03005, EC 2.7.7.18). Catalysed by nicotinate-nucleotide adenylyltransferase: MKLM6_2939.
(5) Deamino-NAD+ => NAD+. ATP + Deamino-NAD+ + L-Glutamine + H2O <=> AMP + Diphosphate + NAD+ + L-Glutamate (R00257, EC 6.3.5.1). Catalysed by NAD+ synthase (glutamine-hydrolysing): MKLM6_3658, MKLM6_4255.

Pantothenate biosynthesis, valine/L-aspartate => pantothenate (module M00119, complete in this genome):
(1) L-Valine <=> 3-Methyl-2-oxobutanoic acid. L-Valine + 2-Oxoglutarate <=> 3-Methyl-2-oxobutanoic acid + L-Glutamate (R01214, EC 2.6.1.42). Catalysed by branched-chain amino acid aminotransferase: MKLM6_3339.
(2) 3-Methyl-2-oxobutanoic acid => 2-Dehydropantoate. 5,10-Methylenetetrahydrofolate + 3-Methyl-2-oxobutanoic acid + H2O <=> Tetrahydrofolate + 2-Dehydropantoate (R01226, EC 2.1.2.11). Catalysed by 3-methyl-2-oxobutanoate hydroxymethyltransferase: MKLM6_4135.
(3) 2-Dehydropantoate => (R)-Pantoate. (R)-Pantoate + NADP+ <=> 2-Dehydropantoate + NADPH + H+ (R02472, EC 1.1.1.169). Catalysed by 2-dehydropantoate 2-reductase: MKLM6_4220.
(4) New starting compound: L-Aspartate => beta-Alanine. L-Aspartate <=> beta-Alanine + CO2 (R00489, EC 4.1.1.11). Catalysed by aspartate 1-decarboxylase: MKLM6_4133.
(5) (R)-Pantoate + beta-Alanine => Pantothenate. ATP + (R)-Pantoate + beta-Alanine <=> AMP + Diphosphate + Pantothenate (R02473, EC 6.3.2.1). Catalysed by pantoate--beta-alanine ligase: MKLM6_4134.

Coenzyme A biosynthesis, pantothenate => CoA (module M00120, complete in this genome):
(1) Pantothenate => D-4'-Phosphopantothenate. ATP + Pantothenate <=> ADP + D-4'-Phosphopantothenate (R03018, EC 2.7.1.33). Catalysed by type III pantothenate kinase: MKLM6_1735.
(2) D-4'-Phosphopantothenate => (R)-4'-Phosphopantothenoyl-L-cysteine. CTP + D-4'-Phosphopantothenate + L-Cysteine <=> CMP + Diphosphate + (R)-4'-Phosphopantothenoyl-L-cysteine (R04231, EC 6.3.2.5). Catalysed by phosphopantothenoylcysteine decarboxylase / phosphopantothenate---cysteine ligase: MKLM6_0635.
(3) (R)-4'-Phosphopantothenoyl-L-cysteine => Pantetheine 4'-phosphate. (R)-4'-Phosphopantothenoyl-L-cysteine <=> Pantetheine 4'-phosphate + CO2 (R03269, EC 4.1.1.36). Catalysed by phosphopantothenoylcysteine decarboxylase / phosphopantothenate---cysteine ligase: MKLM6_0635.
(4) Pantetheine 4'-phosphate => Dephospho-CoA. ATP + Pantetheine 4'-phosphate <=> Diphosphate + Dephospho-CoA (R03035, EC 2.7.7.3). Catalysed by pantetheine-phosphate adenylyltransferase: MKLM6_0294.
(5) Dephospho-CoA => CoA. ATP + Dephospho-CoA <=> ADP + CoA (R00130, EC 2.7.1.24). Catalysed by dephospho-CoA kinase: MKLM6_0194.

Biotin biosynthesis, pimeloyl-ACP/CoA => biotin (module M00123, complete in this genome):
(1) Pimeloyl-[acyl-carrier protein] => 8-Amino-7-oxononanoate. Pimeloyl-[acyl-carrier protein] + L-Alanine <=> 8-Amino-7-oxononanoate + Acyl-carrier protein + CO2 (R10124, EC 2.3.1.47). Catalysed by 8-amino-7-oxononanoate synthase: MKLM6_1704.
(2) New starting compound: Pimeloyl-CoA => 8-Amino-7-oxononanoate. Pimeloyl-CoA + L-Alanine <=> 8-Amino-7-oxononanoate + CoA + CO2 (R03210, EC 2.3.1.47). Catalysed by 8-amino-7-oxononanoate synthase: MKLM6_1704.
(3) 8-Amino-7-oxononanoate => 7,8-Diaminononanoate. S-Adenosyl-L-methionine + 8-Amino-7-oxononanoate <=> S-Adenosyl-4-methylthio-2-oxobutanoate + 7,8-Diaminononanoate (R03231, EC 2.6.1.62). Catalysed by adenosylmethionine---8-amino-7-oxononanoate aminotransferase: MKLM6_0608.
(4) 7,8-Diaminononanoate => Dethiobiotin. ATP + 7,8-Diaminononanoate + CO2 <=> ADP + Orthophosphate + Dethiobiotin (R03182, EC 6.3.3.3). Catalysed by dethiobiotin synthetase: MKLM6_1707.
(5) Dethiobiotin => Biotin. Dethiobiotin + Sulfur donor + 2 S-Adenosyl-L-methionine + 2 e- + 2 H+ <=> Biotin + 2 L-Methionine + 2 5'-Deoxyadenosine (R01078, EC 2.8.1.6). Catalysed by biotin synthase: MKLM6_1703.

Adenine ribonucleotide biosynthesis, IMP => ADP,ATP (module M00049, complete in this genome):
(1) IMP => N6-(1,2-Dicarboxyethyl)-AMP. GTP + IMP + L-Aspartate <=> GDP + Orthophosphate + N6-(1,2-Dicarboxyethyl)-AMP (R01135, EC 6.3.4.4). Catalysed by adenylosuccinate synthase: MKLM6_2717.
(2) N6-(1,2-Dicarboxyethyl)-AMP => AMP. N6-(1,2-Dicarboxyethyl)-AMP <=> Fumarate + AMP (R01083, EC 4.3.2.2). Catalysed by adenylosuccinate lyase: MKLM6_2880.
(3) AMP => ADP. ATP + AMP <=> 2 ADP (R00127, EC 2.7.4.3). Catalysed by adenylate kinase: MKLM6_0745.
(4) ADP => ATP. ATP + NDP <=> ADP + Nucleoside triphosphate (R00331, EC 2.7.4.6). Catalysed by nucleoside-diphosphate kinase: MKLM6_1394.

C1-unit interconversion, prokaryotes (module M00140, complete in this genome):
(1) Tetrahydrofolate => 5,10-Methylenetetrahydrofolate. 5,10-Methylenetetrahydrofolate + Glycine + H2O <=> Tetrahydrofolate + L-Serine (R00945, EC 2.1.2.1). Catalysed by glycine hydroxymethyltransferase: MKLM6_1848.
(2) 5,10-Methylenetetrahydrofolate <=> 5,10-Methenyltetrahydrofolate. 5,10-Methylenetetrahydrofolate + NADP+ <=> 5,10-Methenyltetrahydrofolate + NADPH (R01220, EC 1.5.1.5). Catalysed by methylenetetrahydrofolate/methylenetetrahydromethanopterin dehydrogenase (NADP+): MKLM6_1850.
(3) 5,10-Methenyltetrahydrofolate <=> 10-Formyltetrahydrofolate. 5,10-Methenyltetrahydrofolate + H2O <=> 10-Formyltetrahydrofolate + H+ (R01655, EC 3.5.4.9). Catalysed by methenyltetrahydrofolate cyclohydrolase: MKLM6_2999.
(4) 10-Formyltetrahydrofolate => Tetrahydrofolate. Tetrahydrofolate + Formate + ATP <=> ADP + Orthophosphate + 10-Formyltetrahydrofolate (R00943, EC 6.3.4.3). Catalysed by formate--tetrahydrofolate ligase: MKLM6_0264, MKLM6_2042.

Lipoic acid biosynthesis, plants and bacteria, octanoyl-ACP => dihydrolipoyl-E2/H (module M00881, complete in this genome):
(1) Octanoyl-[acp] => [Lipoyl-carrier protein E2]-N6-octanoyl-L-lysine. Octanoyl-[acp] + Lipoyl-carrier protein E2 <=> [Lipoyl-carrier protein E2]-N6-octanoyl-L-lysine + Acyl-carrier protein (R12427, EC 2.3.1.181). Catalysed by lipoyl(octanoyl) transferase: MKLM6_3070.
(2) [Lipoyl-carrier protein E2]-N6-octanoyl-L-lysine => Enzyme N6-(dihydrolipoyl)lysine. [Lipoyl-carrier protein E2]-N6-octanoyl-L-lysine + [Fe-S] cluster scaffold protein carrying a [4Fe-4S]2+ cluster + 2 S-Adenosyl-L-methionine + 2 Reduced [2Fe-2S] ferredoxin + 8 H+ <=> Enzyme N6-(dihydrolipoyl)lysine + [Fe-S] cluster scaffold protein + 2 Hydrogen sulfide + 4 Fe2+ + 2 L-Methionine + 2 5'-Deoxyadenosine + 2 Oxidized [2Fe-2S] ferredoxin (R12423, EC 2.8.1.8). Catalysed by lipoyl synthase: MKLM6_3071.
(3) From the substrate of step 1: Octanoyl-[acp] => [Glycine cleavage system H]-N6-octanoyl-L-lysine. Octanoyl-[acp] + Glycine cleavage system H <=> [Glycine cleavage system H]-N6-octanoyl-L-lysine + Acyl-carrier protein (R12428, EC 2.3.1.181). Catalysed by lipoyl(octanoyl) transferase: MKLM6_3070.
(4) [Glycine cleavage system H]-N6-octanoyl-L-lysine => Dihydrolipoylprotein. [Glycine cleavage system H]-N6-octanoyl-L-lysine + [Fe-S] cluster scaffold protein carrying a [4Fe-4S]2+ cluster + 2 S-Adenosyl-L-methionine + 2 Reduced [2Fe-2S] ferredoxin + 8 H+ <=> Dihydrolipoylprotein + [Fe-S] cluster scaffold protein + 2 Hydrogen sulfide + 4 Fe2+ + 2 L-Methionine + 2 5'-Deoxyadenosine + 2 Oxidized [2Fe-2S] ferredoxin (R12424, EC 2.8.1.8). Catalysed by lipoyl synthase: MKLM6_3071.

Glutathione biosynthesis, glutamate => glutathione (module M00118, complete in this genome):
(1) L-Glutamate => gamma-L-Glutamyl-L-cysteine. ATP + L-Glutamate + L-Cysteine <=> ADP + Orthophosphate + gamma-L-Glutamyl-L-cysteine (R00894, EC 6.3.2.2). Catalysed by glutamate---cysteine ligase: MKLM6_3078.
(2) gamma-L-Glutamyl-L-cysteine => Glutathione. ATP + gamma-L-Glutamyl-L-cysteine + Glycine <=> ADP + Orthophosphate + Glutathione (R00497, EC 6.3.2.3). Catalysed by glutathione synthase: MKLM6_0418.

Riboflavin biosynthesis, plants and bacteria, GTP => riboflavin/FMN/FAD (module M00125, partly present):
(1) GTP => 2,5-Diamino-6-(5-phospho-D-ribosylamino)pyrimidin-4(3H)-one. GTP + 4 H2O <=> Formate + 2,5-Diamino-6-(5-phospho-D-ribosylamino)pyrimidin-4(3H)-one + 2 Orthophosphate (R00425, EC 3.5.4.25). Catalysed by GTP cyclohydrolase II: MKLM6_0118, MKLM6_1600; 3,4-dihydroxy 2-butanone 4-phosphate synthase / GTP cyclohydrolase II: MKLM6_2479.
(2) 2,5-Diamino-6-(5-phospho-D-ribosylamino)pyrimidin-4(3H)-one => 5-Amino-6-(5'-phosphoribosylamino)uracil. 2,5-Diamino-6-(5-phospho-D-ribosylamino)pyrimidin-4(3H)-one + H2O <=> 5-Amino-6-(5'-phosphoribosylamino)uracil + Ammonia (R03459, EC 3.5.4.26). Catalysed by diaminohydroxyphosphoribosylaminopyrimidine deaminase / 5-amino-6-(5-phosphoribosylamino)uracil reductase: MKLM6_2482.
(3) 5-Amino-6-(5'-phosphoribosylamino)uracil => 5-Amino-6-(5'-phospho-D-ribitylamino)uracil. 5-Amino-6-(5'-phospho-D-ribitylamino)uracil + NADP+ <=> 5-Amino-6-(5'-phosphoribosylamino)uracil + NADPH + H+ (R03458, EC 1.1.1.193). Catalysed by diaminohydroxyphosphoribosylaminopyrimidine deaminase / 5-amino-6-(5-phosphoribosylamino)uracil reductase: MKLM6_2482.
(4) 5-Amino-6-(5'-phospho-D-ribitylamino)uracil => 5-Amino-6-(1-D-ribitylamino)uracil. Reaction R07280. No gene is listed for this step.
(5) New starting compound: D-Ribulose 5-phosphate => L-3,4-Dihydroxybutan-2-one 4-phosphate. D-Ribulose 5-phosphate <=> L-3,4-Dihydroxybutan-2-one 4-phosphate + Formate (R07281, EC 4.1.99.12). Catalysed by 3,4-dihydroxy 2-butanone 4-phosphate synthase / GTP cyclohydrolase II: MKLM6_2479.
(6) 5-Amino-6-(1-D-ribitylamino)uracil + L-3,4-Dihydroxybutan-2-one 4-phosphate => 6,7-Dimethyl-8-(D-ribityl)lumazine. 5-Amino-6-(1-D-ribitylamino)uracil + L-3,4-Dihydroxybutan-2-one 4-phosphate <=> 6,7-Dimethyl-8-(D-ribityl)lumazine + 2 H2O + Orthophosphate (R04457, EC 2.5.1.78). Catalysed by 6,7-dimethyl-8-ribityllumazine synthase: MKLM6_2478.
(7) 6,7-Dimethyl-8-(D-ribityl)lumazine => Riboflavin. 2 6,7-Dimethyl-8-(D-ribityl)lumazine <=> Riboflavin + 5-Amino-6-(1-D-ribitylamino)uracil (R00066, EC 2.5.1.9). Catalysed by riboflavin synthase: MKLM6_2480.
(8) Riboflavin => FMN. ATP + Riboflavin <=> ADP + FMN (R00549, EC 2.7.1.26). Catalysed by riboflavin kinase / FMN adenylyltransferase: MKLM6_3969.
(9) FMN => FAD. ATP + FMN <=> Diphosphate + FAD (R00161, EC 2.7.7.2). Catalysed by riboflavin kinase / FMN adenylyltransferase: MKLM6_3969.

Ubiquinone biosynthesis, prokaryotes, chorismate (+ polyprenyl-PP) => ubiquinol (module M00117, partly present):
(1) Chorismate <=> 4-Hydroxybenzoate. 4-Hydroxybenzoate + Pyruvate <=> Chorismate (R01302, EC 4.1.3.40). Catalysed by chorismate lyase: MKLM6_1725.
(2) 4-Hydroxybenzoate + all-trans-Polyprenyl diphosphate => 4-Hydroxy-3-polyprenylbenzoate. all-trans-Polyprenyl diphosphate + 4-Hydroxybenzoate <=> 4-Hydroxy-3-polyprenylbenzoate + Diphosphate (R05000, EC 2.5.1.39). Catalysed by 4-hydroxybenzoate polyprenyltransferase: MKLM6_0335.
